# Glutathione metabolism - Achromobacter sp. AONIH1
KEGG pathway achr00480
Organism: Achromobacter sp. AONIH1 (Prokaryotes > Bacteria > Betaproteobacteria > Achromobacter)
Genes are placed on KEGG's reference pathway by orthology. The organism may not use every step.
Class: Metabolism > Metabolism of other amino acids

Glutathione biosynthesis, glutamate => glutathione (module M00118, complete in this genome):
1) L-Glutamate => gamma-L-Glutamyl-L-cysteine. ATP + L-Glutamate + L-Cysteine <=> ADP + Orthophosphate + gamma-L-Glutamyl-L-cysteine (R00894, EC 6.3.2.2). Catalysed by glutamate---cysteine ligase: C2U31_07110; glutamate---cysteine ligase / carboxylate-amine ligase: C2U31_02730.
2) gamma-L-Glutamyl-L-cysteine => Glutathione. ATP + gamma-L-Glutamyl-L-cysteine + Glycine <=> ADP + Orthophosphate + Glutathione (R00497, EC 6.3.2.3). Catalysed by glutathione synthase: C2U31_16830.

Further reactions:
* 5-Oxoproline => L-Glutamate. ATP + 5-Oxoproline + 2 H2O <=> ADP + Orthophosphate + L-Glutamate (R00251, EC 3.5.2.9). Catalysed by 5-oxoprolinase (ATP-hydrolysing): C2U31_21015; 5-oxoprolinase (ATP-hydrolysing) subunit A: C2U31_04695, C2U31_07195.
* NADPH + Glutathione disulfide => NADP+ + Glutathione. 2 Glutathione + NADP+ <=> Glutathione disulfide + NADPH + H+ (R00115, EC 1.8.1.7). Catalysed by glutathione reductase (NADPH): C2U31_17290.
* Glutathione => Glutathione disulfide. Hydrogen peroxide + 2 Glutathione <=> Glutathione disulfide + 2 H2O (R00274, EC 1.11.1.9). Catalysed by glutathione peroxidase: C2U31_18600.
* Glutathione => Cys-Gly + L-Glutamate. Glutathione + H2O <=> Cys-Gly + L-Glutamate (R00494, EC 3.4.19.13). Catalysed by gamma-glutamyltranspeptidase / glutathione hydrolase: C2U31_28245, C2U31_12320, C2U31_08605, ggt (C2U31_17755), ggt (C2U31_09290).
* Cys-Gly => Glycine + L-Cysteine. Cys-Gly + H2O <=> L-Cysteine + Glycine (R00899, EC 3.4.11.1, 3.4.11.2). Catalysed by leucyl aminopeptidase: C2U31_13135; aminopeptidase N: pepN (C2U31_15015).
* Glutathione + L-Amino acid => (5-L-Glutamyl)-L-amino acid + Cys-Gly. Glutathione + L-Amino acid <=> Cys-Gly + (5-L-Glutamyl)-L-amino acid (R01262, EC 2.3.2.2). Catalysed by gamma-glutamyltranspeptidase / glutathione hydrolase: C2U31_28245, C2U31_12320, C2U31_08605, ggt.
* RX + Glutathione => R-S-Glutathione. RX + Glutathione <=> Halide + R-S-Glutathione (R03522, EC 2.5.1.18). Catalysed by glutathione S-transferase: C2U31_29515, C2U31_04145, C2U31_17210, C2U31_22070, C2U31_22470, C2U31_26970, C2U31_01335, C2U31_10115, C2U31_18765, C2U31_05835, C2U31_15100, C2U31_28355, C2U31_20625.
* R-S-Glutathione => R-S-Cysteinylglycine + L-Glutamate. R-S-Glutathione + H2O <=> R-S-Cysteinylglycine + L-Glutamate (R03916, EC 2.3.2.2). Catalysed by gamma-glutamyltranspeptidase / glutathione hydrolase: C2U31_28245, C2U31_12320, C2U31_08605, ggt.
* R-S-Cysteinylglycine => S-Substituted L-cysteine + Glycine. R-S-Cysteinylglycine + H2O <=> S-Substituted L-cysteine + Glycine (R04951, EC 3.4.11.1, 3.4.11.2). Catalysed by leucyl aminopeptidase: C2U31_13135; aminopeptidase N: pepN.
* Glutathione <=> Cys-Gly + 5-Oxoproline (R11861, EC 4.3.2.7). Catalysed by glutathione-specific gamma-glutamylcyclotransferase: C2U31_08855, C2U31_09335.
* Glutathione => Glutathione disulfide. 2 Glutathione + ROOH <=> Glutathione disulfide + H2O + ROH (R12578, EC 1.11.1.27). Catalysed by glutathione-dependent peroxiredoxin: C2U31_21200; glutaredoxin/glutathione-dependent peroxiredoxin: C2U31_28690.
* NADP+ => NADPH. Isocitrate + NADP+ <=> 2-Oxoglutarate + CO2 + NADPH + H+ (R00267, EC 1.1.1.42). Catalysed by isocitrate dehydrogenase: C2U31_19965, C2U31_11305.
* Putrescine => Spermidine. S-Adenosylmethioninamine + Putrescine <=> 5'-Methylthioadenosine + Spermidine (R01920, EC 2.5.1.16). Catalysed by spermidine synthase: C2U31_06260, C2U31_16135.
* Cadaverine => Aminopropylcadaverine. S-Adenosylmethioninamine + Cadaverine <=> 5'-Methylthioadenosine + Aminopropylcadaverine (R08359, EC 2.5.1.16). Catalysed by spermidine synthase: C2U31_06260, C2U31_16135.

Compounds on the reference map, across all species:
NADPH; NADP+; Acetyl-CoA; L-Glutamate; Glycine; Glutathione; Ascorbate; L-Ornithine; L-Cysteine; Glutathione disulfide; Putrescine; L-Amino acid; Spermidine; gamma-L-Glutamyl-L-cysteine; Spermine; RX; Cys-Gly; Cadaverine; 5-Oxoproline; Trypanothione; R-S-Glutathione; Trypanothione disulfide; Bis-gamma-glutamylcystine; (5-L-Glutamyl)-L-amino acid; Dehydroascorbate; S-Substituted L-cysteine; S-Substituted N-acetyl-L-cysteine; R-S-Cysteinylglycine; Glutathionylspermidine; Glutathionylspermine; Bis(glutathionyl)spermine; Bis(glutathionyl)spermine disulfide; Aminopropylcadaverine; Glutathionylaminopropylcadaverine; Homotrypanothione; Homotrypanothione disulfide; Tryparedoxin; Tryparedoxin disulfide

Modules complete in this genome:
* Glutathione biosynthesis, glutamate => glutathione (M00118)

Related pathways:
* Arginine biosynthesis; Alanine, aspartate and glutamate metabolism; Cysteine and methionine metabolism; Taurine and hypotaurine metabolism; Cyanoamino acid metabolism
